glutaminyl-tRNAgln biosynthesis via transamidation in an organism or community that the file does not name
Subsystem of GCA_001729785.1 (dienerlab/2026_strain_course), a genome-scale metabolic model of an organism or community that the file does not name. It holds 5 reactions and 5 genes.

1. L-Glutamine amidohydrolase, EC 3.5.1.38, 3.5.1.1
   H2O + L-Glutamine -> NH3 + L-Glutamate  (cytosol)
   Genes: CP017183_1_2768 or CP017183_1_1736

2. L-Glutamate:tRNA(Glu) ligase (AMP-forming), EC 6.1.1.17
   ATP + L-Glutamate + tRNA-Glu -> PPi + H+ + AMP + L-Glutamyl-tRNA-Glu  (cytosol)
   Genes: CP017183_1_3039

3. L-Asparagine amidohydrolase, EC 3.5.1.38, 3.5.1.1
   H2O + L-Asparagine -> NH3 + L-Aspartate  (cytosol)
   Genes: CP017183_1_2768 or CP017183_1_1736

4. L-Aspartate ammonia-lyase, EC 4.3.1.1
   L-Aspartate -> NH3 + Fumarate  (cytosol)
   Genes: CP017183_1_2768 or CP017183_1_1736 or CP017183_1_1932 or CP017183_1_362

5. D-Glutamine amidohydrolase, EC 3.5.1.38, 3.5.1.1
   H2O + D-Glutamine -> NH3 + D-Glutamate  (cytosol)
   Genes: CP017183_1_2768 or CP017183_1_1736